AGORA 1.03 Burkholderiales bacterium 1_1_47: Reactions with no subsystem
Organism: Burkholderiales bacterium 1_1_47
16 reactions and 25 genes.

reaction | equation | compartment | EC | gene rule | PMID
ATP synthase (four protons for one ATP) | ADP [cytosol] + 4 H+ [extracellular space] + phosphate [cytosol] → ATP [cytosol] + H2O [cytosol] + 3 H+ [cytosol] | several | - | 469610.4.peg.278 and 469610.4.peg.279 and 469610.4.peg.280 and 469610.4.peg.281 and 469610.4.peg.282 and 469610.4.peg.283 and 469610.4.peg.284 and 469610.4.peg.285 | -
cytochrome oxidase bd (ubiquinol-8: 2 protons) | 2 H+ [cytosol] + 0.5 O2 [cytosol] + Ubiquinol-8 [cytosol] → H2O [cytosol] + 2 H+ [extracellular space] + Ubiquinone-8 [cytosol] | several | - | 469610.4.peg.795 and 469610.4.peg.796 | -
formate dehydrogenase (quinone-8: 2 protons) | Formate [cytosol] + 3 H+ [cytosol] + Ubiquinone-8 [cytosol] → CO2 [cytosol] + 2 H+ [extracellular space] + Ubiquinol-8 [cytosol] | several | 1.2.2.1 | (469610.4.peg.1341 and 469610.4.peg.2305 and 469610.4.peg.2306 and 469610.4.peg.465) or (469610.4.peg.1341 and 469610.4.peg.465) or (469610.4.peg.2305 and 469610.4.peg.2306) | -
frdo | Reduced ferredoxin + NADP+ → Oxidized ferredoxin + H+ + NADPH | cytosol | 1.18.1.2 | 469610.4.peg.1721 | -
hydrogenase (ubiquinone-8: 2 protons) | Hydrogen [cytosol] + 2 H+ [cytosol] + Ubiquinone-8 [cytosol] → 2 H+ [extracellular space] + Ubiquinol-8 [cytosol] | several | - | 469610.4.peg.413 and 469610.4.peg.414 and 469610.4.peg.415 and 469610.4.peg.796 | -
Cytochrome c nitrite reductase | 6 Ferricytochrome c + 2 H2O + Ammonium ⇌ 6 Ferrocytochrome C + 8 H+ + Nitrite | cytosol | - | 469610.4.peg.426 | -
biomass525 | 0.0078094 acyl carrier protein + 0.092476 Peptidoglycan polymer (n subunits) + 0.50006 L-alanine + 0.0078094 S-Adenosyl-L-methionine + 0.28827 L-argininium(1+) + 0.23468 L-asparagine + 0.23468 L-aspartate(1-) + 40.1701 ATP + 0.0078094 calcium(2+) + 0.0078094 Chloride + 0.0078094 CoA + 0.0078094 Co2+ + 0.12988 CTP + 0.0078094 Cu2+ + 0.08898 L-cysteine + 0.011747 dATP + 0.011747 dCTP + 0.011747 dGTP + DNA replication + 0.011747 dTTP + 0.0078094 FAD + 0.0078094 Fe2+ + 0.0078094 Fe3+ + 0.25601 L-glutamine + 0.25601 L-glutamate(1-) + 0.5958 Glycine + 0.2091 GTP + 34.7965 H2O + 0.092623 L-histidine + 0.28255 L-isoleucine + 0.0078094 potassium + 0.43866 L-leucine + 0.33355 L-lysinium(1+) + 0.14934 L-methionine + 0.0078094 magnesium + 0.0078094 Mn2+ + 0.0078094 NAD+ + 0.0078094 NADP+ + 0.18056 L-phenylalanine + 0.21543 L-proline + Protein biosynthesis + 0.0078094 Pyridoxal 5-phosphate + 0.0078094 Riboflavin + RNA transcription + 0.2097 L-serine + 0.0078094 sulfate + 0.24665 L-threonine + 0.055157 L-tryptophan + 0.13425 L-tyrosine + 0.092476 Undecaprenyl diphosphate + 0.14027 UTP + 0.4116 L-valine + 0.0078094 Zinc → 0.092476 Peptidoglycan polymer (n-1 subunits) + 40 ADP + 0.0078094 apoprotein + Produced biomass + 40 H+ + 39.9922 phosphate + 0.6024 Diphosphate | cytosol | - | - | -
cytochrome oxidase bd (menaquinol-8: 2 protons) | 2 H+ [cytosol] + Menaquinol 8 [cytosol] + 0.5 O2 [cytosol] → H2O [cytosol] + 2 H+ [extracellular space] + Menaquinone 8 [cytosol] | several | - | 469610.4.peg.795 and 469610.4.peg.796 | -
Hydrogenase (menaquinone8: 2 protons) | Hydrogen [cytosol] + 2 H+ [cytosol] + Menaquinone 8 [cytosol] → 2 H+ [extracellular space] + Menaquinol 8 [cytosol] | several | - | 469610.4.peg.414 and 469610.4.peg.415 | -
Dimethyl sulfoxide reductase (Menaquinol 8) | Dimethyl sulfoxide + Menaquinol 8 → Dimethyl sulfide + H2O + Menaquinone 8 | cytosol | - | 469610.4.peg.874 and 469610.4.peg.884 and 469610.4.peg.885 and 469610.4.peg.886 | -
Trimethylamine N-oxide reductase menaquinol 8 (extracellular) | H+ [extracellular space] + Menaquinol 8 [cytosol] + Trimethylamine N-oxide [extracellular space] ⇌ H2O [extracellular space] + Menaquinone 8 [cytosol] + trimethylamine [extracellular space] | several | - | 469610.4.peg.16 or 469610.4.peg.2290 | -
Trimethylamine N-oxide reductase demethylmenaquinol 8 (extracellular) | 2-Demethylmenaquinol 8 [cytosol] + H+ [extracellular space] + Trimethylamine N-oxide [extracellular space] ⇌ 2-Demethylmenaquinone 8 [cytosol] + H2O [extracellular space] + trimethylamine [extracellular space] | several | - | 469610.4.peg.16 or 469610.4.peg.2290 | -
Hydrogenase (Demethylmenaquinone-8: 2 protons) | 2-Demethylmenaquinone 8 + Hydrogen → 2-Demethylmenaquinol 8 | cytosol | 1.18.99.1 | 469610.4.peg.414 and 469610.4.peg.415 | -
Dimethyl sulfoxide reductase (Demethylmenaquinol 8) | 2-Demethylmenaquinol 8 + Dimethyl sulfoxide → 2-Demethylmenaquinone 8 + Dimethyl sulfide + H2O | cytosol | - | 469610.4.peg.874 and 469610.4.peg.884 and 469610.4.peg.885 and 469610.4.peg.886 | -
Trimethylamine N-oxide reductase (demethylmenaquinol 8) | 2-Demethylmenaquinol 8 + H+ + Trimethylamine N-oxide → 2-Demethylmenaquinone 8 + H2O + trimethylamine | cytosol | - | 469610.4.peg.874 and 469610.4.peg.884 and 469610.4.peg.885 and 469610.4.peg.886 | -
Trimethylamine N-oxide reductase (menaquinol 8) | H+ + Menaquinol 8 + Trimethylamine N-oxide → H2O + Menaquinone 8 + trimethylamine | cytosol | - | 469610.4.peg.874 and 469610.4.peg.884 and 469610.4.peg.885 and 469610.4.peg.886 | -